Aminobenzoate degradation in an organism or community that the file does not name
Subsystem of S48_minglc_871_04-11-2021 (andreas-wagner-uzh/community-assembly-2022), a genome-scale metabolic model of an organism or community that the file does not name. It holds 4 reactions.
The model file names no subsystems; reactions are grouped by the subsystem or pathway that their identifiers have in BiGG, VMH, KEGG or MetaCyc, so a group may be only a fragment of its pathway.

reaction | equation | compartment | EC | gene rule | PMID
rxn03705 | O2 + o-Aminophenol => 2-Aminomuconate semialdehyde | cytosol | - | - | -
phenol,NADPH:oxogen oxidoreductase (2-hydroxylating) | NADPH + O2 + H+ + Phenol => H2O + NADP + Catechol | cytosol | - | - | -
rxn03592 | O2 + 2 H+ + 4abz => NH3 + Protocatechuate | cytosol | - | - | -
4-aminobenzoate,NADH:oxygen oxidoreductase (1-hydroxylating, | NADH + O2 + H+ + 4abz => H2O + NAD + CO2 + p-Aminophenol | cytosol | - | - | -